One subsystem of Model Exported from COBRA Toolbox (hongzhonglu/yeast_GEM_multi_omics_analysis), a genome-scale metabolic model of Saccharomyces cerevisiae S288C: 10 reactions and 27 genes.

1. 1,3-beta-glucan synthase
   UDP-D-glucose → (1->3)-beta-D-glucan + H+ + UDP  (cytoplasm)
   Genes: (RHO1 and FKS1) or (RHO1 and GSC2) or (RHO1 and FKS3)
   Note: MetaNetX ID curated (PR #220)

2. 1,6-beta-glucan synthase
   UDP-D-glucose → (1->6)-beta-D-glucan + H+ + UDP  (cytoplasm)
   Genes: SKN1 or KRE6

3. alpha,alpha-trehalose-phosphate synthase (UDP-forming)
   D-glucose 6-phosphate + UDP-D-glucose → alpha,alpha-trehalose 6-phosphate + H+ + UDP  (cytoplasm)
   Genes: (TPS1 and TPS2 and TSL1) or (TPS1 and TPS2 and TPS3)
   Note: MetaNetX ID curated (PR #220)

4. trehalose-phosphatase
   alpha,alpha-trehalose 6-phosphate + H2O → phosphate + trehalose  (cytoplasm)
   Genes: (TPS1 and TPS2 and TSL1) or (TPS1 and TPS2 and TPS3)

5. alpha,alpha-trehalase
   H2O + trehalose → 2 D-glucose  (cytoplasm)
   Genes: NTH1

6. alpha-glucosidase
   H2O + maltose → 2 D-glucose  (cytoplasm)
   Genes: MAL32 or IMA1 or MAL12 or IMA3 or IMA5 or IMA4
   Note: MetaNetX ID curated (PR #220) | KEGG ID curated (PR #220) | alternative KEGG ID R06084 (PR #220)

7. exo-1,3-beta-glucan glucohydrase
   (1->3)-beta-D-glucan + H2O → D-glucose  (cytoplasm)
   Genes: EXG2 or BGL2 or EXG1 or DSE4 or SPR1

8. glycogen (starch) synthase
   UDP-D-glucose → glycogen + H+ + UDP  (cytoplasm)
   Genes: (GSY1 and GLG2) or (GSY1 and GLG1) or (GLG2 and GSY2) or (GLG1 and GSY2)
   Note: MetaNetX ID curated (PR #220) | model.S(610,399) curated (PR #222)

9. sucrose hydrolyzing enzyme
   H2O + sucrose → D-fructose + D-glucose  (cytoplasm)
   Genes: SUC2

10. alpha-glucosidase
   H2O + 6-O-alpha-D-glucopyranosyl-D-fructofuranose → D-fructose + D-glucose  (cytoplasm)

Subsystem: Starch and sucrose metabolism